Path2Models BMID000000141516: Retinol metabolism
Organism: Kocuria rhizophila (strain ATCC 9341 / DSM 348 / NBRC 103217 / DC2201)
3 reactions and 5 genes.
The model assigns no subsystems; reactions are grouped by the KEGG pathway of their KEGG reaction, so a group may be only a fragment of its pathway. Arrows are two-way because the pipeline did not curate directions.

1. retinol:NAD+ oxidoreductase (MNXR4592_i), EC 1.1.1.1, 1.1.1.105
   H(+) + NADH(2-) + retinal ⇌ all-trans-retinol + NAD(+)  (intracellular)
   Genes: KRH_02680 or KRH_07610 or KRH_12360
   KEGG R02124

2. retinol: NADP+ oxidoreductase (MNXR4593_i), EC 1.1.1.-, 1.1.1.105, 1.1.1.300
   H(+) + retinal + NADPH ⇌ all-trans-retinol + NADP(+)  (intracellular)
   Genes: KRH_02680 or KRH_07610 or KRH_12360
   KEGG R08379

3. retinyl-palmitate palmitohydrolase (MNXR6164_i), EC 3.1.1.-, 3.1.1.1, 3.1.1.13, 3.1.1.21, 3.1.1.3, 3.1.1.64
   H2O + all-trans-retinyl palmitate ⇌ H(+) + palmitate + all-trans-retinol  (intracellular)
   Genes: MetaCyc_GJ8F_1698_MONOMER or MetaCyc_GJ8F_807_MONOMER
   KEGG R02368